Slividans (jrvalverde/adyn): Germicidin Biosynthesis
Organism: Streptomyces coelicolor A3(2)
4 reactions and 1 gene.

1. germicidine synthase (germicidin A)
   H+ + 3-Oxoisohexanoyl-[acyl-carrier protein] + (2S)-ethylmalonyl-CoA → CoA + CO2 + acyl carrier protein + germicidin A  (cytoplasm)
   Genes: SCO7221

2. germicidine synthase (germicidin B)
   H+ + 3-Oxoante-isoheptanoyl-[acyl-carrier protein] + (S)-Methylmalonyl-CoA → CoA + CO2 + acyl carrier protein + germicidin B  (cytoplasm)
   Genes: SCO7221

3. germicidine synthase (germicidin C)
   H+ + 3-Oxoante-isoheptanoyl-[acyl-carrier protein] + (2S)-ethylmalonyl-CoA → CoA + CO2 + acyl carrier protein + germicidin C  (cytoplasm)
   Genes: SCO7221

4. germicidine synthase (germicidin D)
   H+ + 3-Oxoisohexanoyl-[acyl-carrier protein] + (S)-Methylmalonyl-CoA → CoA + CO2 + acyl carrier protein + germicidin D  (cytoplasm)
   Genes: SCO7221